# Cardiolipin Biosynthesis CL(8:0/12:0/a-13:0/a-25:0) (SMP0305137)

Organism: Mus musculus
Category: Metabolite Pathway / Metabolic

## Summary
Cardiolipin (CL) is an important component of the inner mitochondrial membrane where it constitutes about 20% of the total lipid composition. It is essential for the optimal function of numerous enzymes that are involved in mitochondrial energy metabolism (Wikipedia). Cardiolipin biosynthesis occurs mainly in the mitochondria, but there also exists an alternative synthesis route for CDP-diacylglycerol that takes place in the endoplasmic reticulum. This second route may supplement this pathway. All membrane-localized enzymes are coloured dark green in the image. First, dihydroxyacetone phosphate (or glycerone phosphate) from glycolysis is used by the cytosolic enzyme glycerol-3-phosphate dehydrogenase [NAD(+)] to synthesize sn-glycerol 3-phosphate. Second, the mitochondrial outer membrane enzyme glycerol-3-phosphate acyltransferase esterifies an acyl-group to the sn-1 position of sn-glycerol 3-phosphate to form 1-acyl-sn-glycerol 3-phosphate (lysophosphatidic acid or LPA). Third, the enzyme 1-acyl-sn-glycerol-3-phosphate acyltransferase converts LPA into phosphatidic acid (PA or 1,2-diacyl-sn-glycerol 3-phosphate) by esterifying an acyl-group to the sn-2 position of the glycerol backbone. PA is then transferred to the inner mitochondrial membrane to continue cardiolipin synthesis. Fourth, magnesium-dependent phosphatidate cytidylyltransferase catalyzes the conversion of PA into CDP-diacylglycerol. Fifth, CDP-diacylglycerol--glycerol-3-phosphate 3-phosphatidyltransferase synthesizes phosphatidylglycerophosphate (PGP). Sixth, phosphatidylglycerophosphatase and protein-tyrosine phosphatase dephosphorylates PGP to form phosphatidylglycerol (PG). Last, cardiolipin synthase catalyzes the synthesis of cardiolipin by transferring a phosphatidyl group from a second CDP-diacylglycerol to PG. It requires a divalent metal cation cofactor.

## References
PMID 3027100, PMID 3755721, PMID 3015943, PMID 1721057, PMID 16682971, PMID 16141072